Glyoxylate and dicarboxylate metabolism - Staphylococcus aureus Bmb9393 (MRSA)
KEGG pathway saur00630
Organism: Staphylococcus aureus Bmb9393 (MRSA) (Prokaryotes > Bacteria > Bacilli > Staphylococcus)
Projected from a reference pathway through KEGG orthologs, so not all of it need apply to this organism.
Class: Metabolism > Carbohydrate metabolism

[Reactions]
- Acetyl-CoA => Acetoacetyl-CoA. 2 Acetyl-CoA <=> CoA + Acetoacetyl-CoA (R00238, EC 2.3.1.9). Catalysed by acetyl-CoA C-acetyltransferase: vraB (SABB_00626), SABB_02275.
- 2-Phosphoglycolate => Glycolate. 2-Phosphoglycolate + H2O <=> Glycolate + Orthophosphate (R01334, EC 3.1.3.18). Catalysed by phosphoglycolate phosphatase: SABB_00606, SABB_00623.
- Hydrogen peroxide => Oxygen. 2 Hydrogen peroxide <=> Oxygen + 2 H2O (R00009, EC 1.11.1.6). Catalysed by catalase: katA (SABB_03627).
- Glycine => L-Serine. 5,10-Methylenetetrahydrofolate + Glycine + H2O <=> Tetrahydrofolate + L-Serine (R00945, EC 2.1.2.1). Catalysed by glycine hydroxymethyltransferase: glyA (SABB_02438).
- Hydroxypyruvate => D-Glycerate. D-Glycerate + NAD+ <=> Hydroxypyruvate + NADH + H+ (R01388, EC 1.1.1.26). Catalysed by glyoxylate reductase: gyaR (SABB_00900).
- Glycine => Ammonia. Glycine + Tetrahydrofolate + NAD+ <=> 5,10-Methylenetetrahydrofolate + Ammonia + CO2 + NADH + H+ (R01221, EC 1.4.1.27). Catalysed by glycine cleavage system P protein (glycine dehydrogenase) subunit 1: SABB_06167; glycine cleavage system P protein (glycine dehydrogenase) subunit 2: gcvPB (SABB_00457); dihydrolipoyl dehydrogenase: bfmBC (SABB_00441), pdhD (SABB_01060); glycine cleavage system T protein (aminomethyltransferase): gcvT (SABB_00459); glycine cleavage system H protein: gcvH (SABB_00856).
- Acetyl-CoA + Oxaloacetate <=> Citrate. Citrate + CoA <=> Acetyl-CoA + H2O + Oxaloacetate (R00351, EC 2.3.3.5). Catalysed by 2-methylcitrate synthase: citZ (SABB_01821).
- Citrate <=> cis-Aconitate. Citrate <=> cis-Aconitate + H2O (R01325, EC 4.2.1.3). Catalysed by aconitate hydratase A / 2-methylisocitrate dehydratase: acnA (SABB_00160).
- cis-Aconitate <=> Isocitrate. Isocitrate <=> cis-Aconitate + H2O (R01900, EC 4.2.1.3). Catalysed by aconitate hydratase A / 2-methylisocitrate dehydratase: acnA.
- Formate <=> CO2. Formate + NAD+ <=> H+ + CO2 + NADH (R00519, EC 1.17.1.9). Catalysed by formate dehydrogenase: SABB_06016; formate dehydrogenase major subunit: SABB_03019.
- Glycolate <=> Glyoxylate. Glycolate + NAD+ <=> Glyoxylate + NADH + H+ (R00717, EC 1.1.1.26). Catalysed by glyoxylate reductase: gyaR.
- L-Glutamate => L-Glutamine. ATP + L-Glutamate + Ammonia <=> ADP + Orthophosphate + L-Glutamine (R00253, EC 6.3.1.2). Catalysed by glutamine synthetase: glnA (SABB_00198).
- D-Glycerate => 2-Phospho-D-glycerate. D-Glycerate + ATP <=> 2-Phospho-D-glycerate + ADP (R08572, EC 2.7.1.165). Catalysed by glycerate 2-kinase: SABB_00792, SABB_01244.
- Acetate => Acetyl-CoA. ATP + Acetate + CoA <=> AMP + Diphosphate + Acetyl-CoA (R00235, EC 6.2.1.1). Catalysed by acetyl-CoA synthetase: acsA (SABB_01858), SABB_03160.

[Modules complete in this genome]
- Glycine cleavage system (M00621)
